Thiamine metabolism - Halomicrobium mukohataei JP60
KEGG pathway halz00730
Organism: Halomicrobium mukohataei JP60 (Prokaryotes > Archaea > Methanobacteriota > Halomicrobium)
The steps and any description are KEGG's general ones. This genome's genes are matched to them by orthology.
Class: Metabolism > Metabolism of cofactors and vitamins

## Thiamine biosynthesis, archaea, AIR (+ NAD+) => TMP/TPP (module M00896, complete in this genome)
(1) Glycine + NAD+ => ADP-5-ethyl-4-methylthiazole-2-carboxylate. NAD+ + Glycine + Hydrogen sulfide <=> Nicotinamide + ADP-5-ethyl-4-methylthiazole-2-carboxylate + 3 H2O (R12026, EC 2.4.2.59). Catalysed by sulfide-dependent adenosine diphosphate thiazole synthase: E5139_03335.
(2) ADP-5-ethyl-4-methylthiazole-2-carboxylate => 2-(2-Carboxy-4-methylthiazol-5-yl)ethyl phosphate. Reaction R10711. No gene is listed for this step.
(3) New starting compound: Aminoimidazole ribotide => 4-Amino-2-methyl-5-(phosphooxymethyl)pyrimidine. Aminoimidazole ribotide + S-Adenosyl-L-methionine <=> 4-Amino-2-methyl-5-(phosphooxymethyl)pyrimidine + 5'-Deoxyadenosine + L-Methionine + Formate + CO (R03472, EC 4.1.99.17). Catalysed by phosphomethylpyrimidine synthase: thiC (E5139_14620).
(4) 4-Amino-2-methyl-5-(phosphooxymethyl)pyrimidine => 4-Amino-5-hydroxymethyl-2-methylpyrimidine diphosphate. ATP + 4-Amino-2-methyl-5-(phosphooxymethyl)pyrimidine <=> ADP + 4-Amino-5-hydroxymethyl-2-methylpyrimidine diphosphate (R04509, EC 2.7.4.7). Catalysed by hydroxymethylpyrimidine kinase / phosphomethylpyrimidine kinase / thiamine-phosphate diphosphorylase: thiD (E5139_05105).
(5) 4-Amino-5-hydroxymethyl-2-methylpyrimidine diphosphate + 2-(2-Carboxy-4-methylthiazol-5-yl)ethyl phosphate => Thiamin monophosphate. 4-Amino-5-hydroxymethyl-2-methylpyrimidine diphosphate + 2-(2-Carboxy-4-methylthiazol-5-yl)ethyl phosphate <=> Thiamin monophosphate + Diphosphate + CO2 (R10712, EC 2.5.1.3). Catalysed by thiamine-phosphate pyrophosphorylase: thiE (E5139_05285); hydroxymethylpyrimidine kinase / phosphomethylpyrimidine kinase / thiamine-phosphate diphosphorylase: thiD.
(6) Thiamin monophosphate => Thiamin diphosphate. ATP + Thiamin monophosphate <=> ADP + Thiamin diphosphate (R00617, EC 2.7.4.16). Catalysed by thiamine-monophosphate kinase: thiL (E5139_09645).

## Thiamine salvage pathway, HMP/HET => TMP (module M00899, partly present)
(1) 5-(2-Hydroxyethyl)-4-methylthiazole => 4-Methyl-5-(2-phosphooxyethyl)thiazole. Reaction R04448. No gene is listed for this step.
(2) New starting compound: 4-Amino-5-hydroxymethyl-2-methylpyrimidine => 4-Amino-2-methyl-5-(phosphooxymethyl)pyrimidine. ATP + 4-Amino-5-hydroxymethyl-2-methylpyrimidine <=> ADP + 4-Amino-2-methyl-5-(phosphooxymethyl)pyrimidine (R03471, EC 2.7.1.49). Catalysed by hydroxymethylpyrimidine kinase / phosphomethylpyrimidine kinase / thiamine-phosphate diphosphorylase: thiD.
(3) 4-Amino-2-methyl-5-(phosphooxymethyl)pyrimidine => 4-Amino-5-hydroxymethyl-2-methylpyrimidine diphosphate. Reaction R04509 (thiD), as in step 4 of module M00896.
(4) 4-Amino-5-hydroxymethyl-2-methylpyrimidine diphosphate + 4-Methyl-5-(2-phosphooxyethyl)thiazole => Thiamin monophosphate. 4-Amino-5-hydroxymethyl-2-methylpyrimidine diphosphate + 4-Methyl-5-(2-phosphooxyethyl)thiazole <=> Diphosphate + Thiamin monophosphate (R03223, EC 2.5.1.3). Catalysed by thiamine-phosphate pyrophosphorylase: thiE; hydroxymethylpyrimidine kinase / phosphomethylpyrimidine kinase / thiamine-phosphate diphosphorylase: thiD.

## Further reactions
  Adenylyl-[sulfur-carrier protein] => Thiocarboxy-[sulfur-carrier protein]. [Enzyme]-S-sulfanylcysteine + Adenylyl-[sulfur-carrier protein] + Reduced acceptor <=> AMP + Thiocarboxy-[sulfur-carrier protein] + [Enzyme]-cysteine + Acceptor (R07461, EC 2.8.1.4). Catalysed by tRNA uracil 4-sulfurtransferase: E5139_14670.
  Thiamin diphosphate => Thiamin triphosphate. Thiamin diphosphate + ADP <=> Thiamin triphosphate + AMP (R11319, EC 2.7.4.3). Catalysed by adenylate kinase: E5139_11805.

## Modules complete in this genome
  Thiamine biosynthesis, archaea, AIR (+ NAD+) => TMP/TPP (M00896)
